Methylobacillus_flagellatus_KT_SEED_model (yw595/SEED): Fatty Acid Biosynthesis FASII
Organism: Methylobacillus flagellatus KT
26 reactions and 16 genes.

1. (3R)-3-Hydroxydecanoyl-[acyl-carrier-protein]:NADP+ oxidoreductase, EC 1.1.1.100
   NADP + (R)-3-Hydroxydecanoyl-[acyl-carrier protein] <-> NADPH + H+ + 3-oxodecanoyl-acp  (cytosol)
   Genes: (peg.1527) or (peg.1811)

2. (3R)-3-Hydroxybutanoyl-[acyl-carrier-protein] hydro-lyase, EC 2.3.1.85
   (R)-3-Hydroxydecanoyl-[acyl-carrier protein] <-> H2O + (2E)-Decenoyl-[acp]  (cytosol)
   Genes: (peg.1541) or (peg.1923)

3. (3R)-3-Hydroxybutanoyl-[acyl-carrier-protein] hydro-lyase, EC 2.3.1.85
   D-3-Hydroxyhexanoyl-[acp] <-> H2O + (2E)-Hexenoyl-[acp]  (cytosol)
   Genes: (peg.1541) or (peg.1923)

4. (3R)-3-Hydroxypalmitoyl-[acyl-carrier-protein] hydro-lyase, EC 2.3.1.85
   R-3-hydroxypalmitoyl-acyl-carrierprotein- <-> H2O + (2E)-Hexadecenoyl-[acp]  (cytosol)
   Genes: (peg.1541) or (peg.1923)

5. (3R)-3-Hydroxybutanoyl-[acyl-carrier-protein] hydro-lyase, EC 4.2.1.58
   (R)-3-Hydroxybutanoyl-[acyl-carrier protein] <-> H2O + But-2-enoyl-[acyl-carrier protein]  (cytosol)
   Genes: (peg.1541) or (peg.1923)

6. (3R)-3-Hydroxyoctanoyl-[acyl-carrier-protein]:NADP+ oxidoreductase, EC 1.1.1.100
   NADP + (R)-3-Hydroxyoctanoyl-[acyl-carrier protein] <-> NADPH + H+ + 3-oxooctanoyl-acp  (cytosol)
   Genes: (peg.1527) or (peg.1811)

7. (3R)-3-Hydroxydodecanoyl-[acyl-carrier-protein]:NADP+ oxidoreductase, EC 1.1.1.100
   NADP + D-3-Hydroxydodecanoyl-[acp] <-> NADPH + H+ + 3-oxododecanoyl-acp  (cytosol)
   Genes: (peg.1527) or (peg.1811)

8. (3R)-3-Hydroxypalmitoyl-[acyl-carrier-protein] hydro-lyase, EC 2.3.1.85
   HMA <-> H2O + (2E)-Tetradecenoyl-[acp]  (cytosol)
   Genes: (peg.1541) or (peg.1923)

9. (3R)-3-Hydroxybutanoyl-[acyl-carrier-protein] hydro-lyase, EC 2.3.1.85
   (R)-3-Hydroxyoctanoyl-[acyl-carrier protein] <-> H2O + (2E)-Octenoyl-[acp]  (cytosol)
   Genes: (peg.1541) or (peg.1923)

10. CoA:apo-[acyl-carrier-protein] pantetheinephosphotransferase, EC 2.7.8.-, 2.7.8.7
   CoA + apo-ACP <-> Adenosine 3-5-bisphosphate + ACP  (cytosol)
   Genes: (peg.1035) or (peg.880)

11. acetyl-CoA:[acyl-carrier-protein] S-acetyltransferase, EC 2.3.1.180
   Acetyl-CoA + ACP <-> CoA + Acetyl-ACP  (cytosol)
   Genes: (peg.1525 and peg.1529) or (peg.1525 and peg.2676)

12. Acyl-[acyl-carrier-protein]:malonyl-[acyl-carrier-protein], EC 2.3.1.41
   H+ + Malonyl-acyl-carrierprotein- + Acetyl-ACP -> CO2 + Acetoacetyl-ACP + ACP  (cytosol)
   Genes: (peg.1525 and peg.1529) or (peg.1525 and peg.2676) or (peg.1922)

13. (3R)-3-Hydroxybutanoyl-[acyl-carrier protein]:NADP+ oxidoreductase, EC 1.1.1.100
   NADP + (R)-3-Hydroxybutanoyl-[acyl-carrier protein] <-> NADPH + H+ + Acetoacetyl-ACP  (cytosol)
   Genes: (peg.1527) or (peg.1811)

14. malonyl-ACP:[acyl-carrier-protein] transferase, EC 2.3.1.39
   Malonyl-CoA + ACP <-> CoA + Malonyl-acyl-carrierprotein-  (cytosol)
   Genes: peg.1528

15. Decanoyl-[acyl-carrier protein]:malonyl-[acyl-carrier-protein], EC 2.3.1.41
   H+ + Decanoyl-ACP + Malonyl-acyl-carrierprotein- -> CO2 + 3-oxododecanoyl-acp + ACP  (cytosol)
   Genes: (peg.1525 and peg.1529) or (peg.1525 and peg.2676) or (peg.1922)

16. butyryl-[acyl-carrier protein]:malonyl-[acyl-carrier-protein], EC 2.3.1.41
   H+ + Butyryl-ACP + Malonyl-acyl-carrierprotein- -> CO2 + 3-Oxohexanoyl-[acp] + ACP  (cytosol)
   Genes: (peg.1525 and peg.1529) or (peg.1525 and peg.2676) or (peg.1922)

17. (3R)-3-Hydroxyhexanoyl-[acyl-carrier-protein]:NADP+ oxidoreductase, EC 1.1.1.100
   NADP + D-3-Hydroxyhexanoyl-[acp] <-> NADPH + H+ + 3-Oxohexanoyl-[acp]  (cytosol)
   Genes: (peg.1527) or (peg.1811)

18. Tetradecanoyl-[acyl-carrier protein]:malonyl-[acyl-carrier-protein], EC 2.3.1.41
   H+ + Myristoyl-ACP + Malonyl-acyl-carrierprotein- -> CO2 + 3-oxohexadecanoyl-acp + ACP  (cytosol)
   Genes: (peg.1525 and peg.1529) or (peg.1525 and peg.2676) or (peg.1922)

19. (3R)-3-Hydroxypalmitoyl-[acyl-carrier-protein]:NADP+ oxidoreductase, EC 1.1.1.100
   NADP + R-3-hydroxypalmitoyl-acyl-carrierprotein- <-> NADPH + H+ + 3-oxohexadecanoyl-acp  (cytosol)
   Genes: (peg.1527) or (peg.1811)

20. hexanoyl-[acyl-carrier protein]:malonyl-[acyl-carrier-protein], EC 2.3.1.41
   H+ + Hexanoyl-ACP + Malonyl-acyl-carrierprotein- -> CO2 + 3-oxooctanoyl-acp + ACP  (cytosol)
   Genes: (peg.1525 and peg.1529) or (peg.1525 and peg.2676) or (peg.1922)

21. dodecanoyl-[acyl-carrier-protein]:malonyl-[acyl-carrier-protein], EC 2.3.1.41
   H+ + Dodecanoyl-ACP + Malonyl-acyl-carrierprotein- -> CO2 + 3-oxotetradecanoyl-acp + ACP  (cytosol)
   Genes: (peg.1525 and peg.1529) or (peg.1525 and peg.2676) or (peg.1922)

22. (3R)-3-Hydroxytetradecanoyl-[acyl-carrier-protein]:NADP+, EC 1.1.1.100
   NADP + HMA <-> NADPH + H+ + 3-oxotetradecanoyl-acp  (cytosol)
   Genes: (peg.1527) or (peg.1811)

23. Octanoyl-[acyl-carrier protein]:malonyl-[acyl-carrier-protein], EC 2.3.1.41
   H+ + Octanoyl-ACP + Malonyl-acyl-carrierprotein- -> CO2 + 3-oxodecanoyl-acp + ACP  (cytosol)
   Genes: (peg.1525 and peg.1529) or (peg.1525 and peg.2676) or (peg.1922)

24. (3R)-3-Hydroxybutanoyl-[acyl-carrier-protein] hydro-lyase, EC 2.3.1.85
   D-3-Hydroxydodecanoyl-[acp] <-> H2O + (2E)-Dodecenoyl-[acp]  (cytosol)
   Genes: (peg.1541) or (peg.1923)

25. Acetyl-CoA:carbon-dioxide ligase (ADP-forming), EC 6.4.1.2
   Acetyl-CoA + Carboxybiotin-carboxyl-carrier protein <-> Malonyl-CoA + Holo-[carboxylase]  (cytosol)
   Genes: peg.1272 and peg.1721

26. biotin-carboxyl-carrier-protein:carbon-dioxide ligase (ADP-forming), EC 6.3.4.14
   ATP + H2CO3 + Holo-[carboxylase] <-> ADP + Phosphate + H+ + Carboxybiotin-carboxyl-carrier protein  (cytosol)
   Genes: peg.2104 and peg.25 and peg.27

Genes: peg.1525, peg.1529, peg.2676, peg.1922, peg.1527, peg.1811, peg.1541, peg.1923, peg.1272, peg.1721, peg.1035, peg.880, peg.2104, peg.25, peg.27, peg.1528